Pathway: Pyruvate metabolism - Escherichia coli DH1
KEGG pathway edh00620
Organism: Escherichia coli DH1 (Prokaryotes > Bacteria > Enterobacteria > Escherichia)
Projected from a reference pathway through KEGG orthologs, so not all of it need apply to this organism.
Class: Metabolism > Carbohydrate metabolism

Pyruvate oxidation, pyruvate => acetyl-CoA (module M00307, complete in this genome)
1) Pyruvate + Thiamin diphosphate => 2-(alpha-Hydroxyethyl)thiamine diphosphate. Pyruvate + Thiamin diphosphate <=> 2-(alpha-Hydroxyethyl)thiamine diphosphate + CO2 (R00014, EC 1.2.4.1). Catalysed by pyruvate dehydrogenase E1 component: EcDH1_3488.
2) 2-(alpha-Hydroxyethyl)thiamine diphosphate + Enzyme N6-(lipoyl)lysine <=> [Dihydrolipoyllysine-residue acetyltransferase] S-acetyldihydrolipoyllysine + Thiamin diphosphate (R03270, EC 1.2.4.1). Catalysed by pyruvate dehydrogenase E1 component: EcDH1_3488.
3) [Dihydrolipoyllysine-residue acetyltransferase] S-acetyldihydrolipoyllysine <=> Acetyl-CoA + Enzyme N6-(dihydrolipoyl)lysine. Acetyl-CoA + Enzyme N6-(dihydrolipoyl)lysine <=> CoA + [Dihydrolipoyllysine-residue acetyltransferase] S-acetyldihydrolipoyllysine (R02569, EC 2.3.1.12). Catalysed by pyruvate dehydrogenase E2 component (dihydrolipoyllysine-residue acetyltransferase): EcDH1_3487.
Alternative to steps 1-3: Pyruvate => Acetyl-CoA. Pyruvate + CoA + NAD+ <=> Acetyl-CoA + CO2 + NADH + H+ (R00209, EC 1.2.1.104). Catalysed by pyruvate dehydrogenase E1 component: EcDH1_3488; dihydrolipoyl dehydrogenase: EcDH1_3486; pyruvate dehydrogenase E2 component (dihydrolipoyllysine-residue acetyltransferase): EcDH1_3487. Alternatively: 2 Reduced ferredoxin + Acetyl-CoA + CO2 + 2 H+ <=> 2 Oxidized ferredoxin + Pyruvate + CoA (R01196, EC 1.2.7.1). Catalysed by pyruvate-ferredoxin/flavodoxin oxidoreductase: EcDH1_2268. Alternatively: Pyruvate + CoA + Oxidized flavodoxin <=> Acetyl-CoA + CO2 + Reduced flavodoxin (R10866, EC 1.2.8.1). Catalysed by pyruvate-ferredoxin/flavodoxin oxidoreductase: EcDH1_2268.
4) Enzyme N6-(dihydrolipoyl)lysine <=> Enzyme N6-(lipoyl)lysine. Enzyme N6-(dihydrolipoyl)lysine + NAD+ <=> Enzyme N6-(lipoyl)lysine + NADH + H+ (R07618, EC 1.8.1.4). Catalysed by dihydrolipoyl dehydrogenase: EcDH1_3486.

Phosphate acetyltransferase-acetate kinase pathway, acetyl-CoA => acetate (module M00579, complete in this genome)
1) Acetyl-CoA <=> Acetyl phosphate. Acetyl-CoA + Orthophosphate <=> CoA + Acetyl phosphate (R00230, EC 2.3.1.8). Catalysed by phosphotransacetylase: EcDH1_1212; phosphate acetyltransferase: EcDH1_1359.
2) Acetyl phosphate <=> Acetate. ATP + Acetate <=> ADP + Acetyl phosphate (R00315, EC 2.7.2.1). Catalysed by acetate kinase: EcDH1_1360.

CAM (Crassulacean acid metabolism), dark (module M00168, complete in this genome)
1) Phosphoenolpyruvate + CO2 => Oxaloacetate. Orthophosphate + Oxaloacetate <=> H2O + Phosphoenolpyruvate + CO2 (R00345, EC 4.1.1.31). Catalysed by phosphoenolpyruvate carboxylase: EcDH1_4030.
2) Oxaloacetate <=> (S)-Malate. (S)-Malate + NAD+ <=> Oxaloacetate + NADH + H+ (R00342, EC 1.1.1.37). Catalysed by malate dehydrogenase: EcDH1_0470.

Further reactions
(S)-Malate <=> Pyruvate + CO2. (S)-Malate + NADP+ <=> Pyruvate + CO2 + NADPH + H+ (R00216, EC 1.1.1.40). Catalysed by malate dehydrogenase (oxaloacetate-decarboxylating)(NADP+): EcDH1_1207.
Pyruvate <=> Phosphoenolpyruvate. ATP + Pyruvate + H2O <=> AMP + Phosphoenolpyruvate + Orthophosphate (R00199, EC 2.7.9.2). Catalysed by pyruvate, water dikinase: EcDH1_1940.
Phosphoenolpyruvate => Pyruvate. ATP + Pyruvate <=> ADP + Phosphoenolpyruvate (R00200, EC 2.7.1.40). Catalysed by pyruvate kinase: EcDH1_1786, EcDH1_1966.
Acetyl phosphate => Acetate. Acetyl phosphate + H2O <=> Acetate + Orthophosphate (R00317, EC 3.6.1.7). Catalysed by acylphosphatase: EcDH1_2675.
Acetyl-CoA + Formate <=> Pyruvate. Acetyl-CoA + Formate <=> CoA + Pyruvate (R00212, EC 2.3.1.54). Catalysed by formate C-acetyltransferase: EcDH1_2740, EcDH1_0589.
Acetate <=> Acetyl adenylate. ATP + Acetate <=> Diphosphate + Acetyl adenylate (R00316, EC 6.2.1.1). Catalysed by acetyl-CoA synthetase: EcDH1_3923.
Acetyl adenylate <=> Acetyl-CoA. Acetyl adenylate + CoA <=> AMP + Acetyl-CoA (R00236, EC 6.2.1.1). Catalysed by acetyl-CoA synthetase: EcDH1_3923.
Acetyl-CoA => Acetoacetyl-CoA. 2 Acetyl-CoA <=> CoA + Acetoacetyl-CoA (R00238, EC 2.3.1.9). Catalysed by acetyl-CoA C-acetyltransferase: EcDH1_0846, EcDH1_1434.
Acetyl-CoA => (S)-Malate. (S)-Malate + CoA <=> Acetyl-CoA + H2O + Glyoxylate (R00472, EC 2.3.3.9). Catalysed by malate synthase: EcDH1_0721, EcDH1_3983.
(S)-Malate <=> Pyruvate. (S)-Malate + NAD+ <=> Pyruvate + CO2 + NADH + H+ (R00214, EC 1.1.1.38). Catalysed by malate dehydrogenase (oxaloacetate-decarboxylating): EcDH1_2168.
Pyruvate => Acetate. Pyruvate + Ubiquinone + H2O <=> Acetate + Ubiquinol + CO2 (R03145, EC 1.2.5.1). Catalysed by pyruvate dehydrogenase (quinone): EcDH1_2771.
Acetyl-CoA => Malonyl-CoA. ATP + Acetyl-CoA + HCO3- <=> ADP + Orthophosphate + Malonyl-CoA (R00742, EC 6.4.1.2). Catalysed by acetyl-CoA carboxylase, biotin carboxylase subunit: EcDH1_0450; acetyl-CoA carboxylase carboxyl transferase subunit alpha: EcDH1_3418; acetyl-CoA carboxylase carboxyl transferase subunit beta: EcDH1_1340; acetyl-CoA carboxylase biotin carboxyl carrier protein: EcDH1_0451.
Acetyl-CoA => alpha-Isopropylmalate. alpha-Isopropylmalate + CoA <=> Acetyl-CoA + 3-Methyl-2-oxobutanoic acid + H2O (R01213, EC 2.3.3.13). Catalysed by 2-isopropylmalate synthase: EcDH1_3524.
Pyruvate <=> (R)-Lactate. (R)-Lactate + Quinone <=> Pyruvate + Hydroquinone (R11591, EC 1.1.5.12). Catalysed by D-lactate dehydrogenase (quinone): EcDH1_1524.
(R)-Lactate <=> Pyruvate. (R)-Lactate + NAD+ <=> Pyruvate + NADH + H+ (R00704, EC 1.1.1.28). Catalysed by D-lactate dehydrogenase (quinone): EcDH1_1524; D-lactate dehydrogenase: EcDH1_2265.
Oxaloacetate <=> Phosphoenolpyruvate. ATP + Oxaloacetate <=> ADP + Phosphoenolpyruvate + CO2 (R00341, EC 4.1.1.49). Catalysed by phosphoenolpyruvate carboxykinase (ATP): EcDH1_0310.
Phosphoenolpyruvate => Pyruvate. Nucleoside triphosphate + Pyruvate <=> NDP + Phosphoenolpyruvate (R02320, EC 2.7.1.40). Catalysed by pyruvate kinase: EcDH1_1786, EcDH1_1966.
(S)-Malate <=> Fumarate. (S)-Malate <=> Fumarate + H2O (R01082, EC 4.2.1.2). Catalysed by fumarate hydratase D: EcDH1_1967; fumarate hydratase, class I: EcDH1_2031, EcDH1_3870; fumarate hydratase, class II: EcDH1_2032; fumarate hydratase E: EcDH1_0764.
Fumarate => Succinate. Quinone + Succinate <=> Hydroquinone + Fumarate (R02164, EC 1.3.5.1). Catalysed by succinate dehydrogenase flavoprotein subunit: EcDH1_3836; succinate dehydrogenase iron-sulfur subunit: EcDH1_3837; succinate dehydrogenase subunit C: EcDH1_3838; succinate dehydrogenase subunit D: EcDH1_3839.
(S)-Malate <=> Oxaloacetate. (S)-Malate + FAD <=> Oxaloacetate + FADH2 (R01257, EC 1.1.5.4). Catalysed by malate dehydrogenase (quinone): EcDH1_1448.
(S)-Lactate => Pyruvate. (S)-Lactate + 2 Ferricytochrome c <=> Pyruvate + 2 Ferrocytochrome c + 2 H+ (R00196, EC 1.1.2.3). Catalysed by L-lactate dehydrogenase (cytochrome): EcDH1_0100.
Ethanol <=> Acetaldehyde. Ethanol + NADP+ <=> Acetaldehyde + NADPH + H+ (R00746, EC 1.1.1.2). Catalysed by alcohol/geraniol dehydrogenase (NADP+): EcDH1_3728; alcohol dehydrogenase (NADP+): EcDH1_3281.
Acetaldehyde <=> Acetyl-CoA. Acetaldehyde + CoA + NAD+ <=> Acetyl-CoA + NADH + H+ (R00228, EC 1.2.1.10). Catalysed by aldehyde dehydrogenase: EcDH1_1215; acetaldehyde dehydrogenase / alcohol dehydrogenase: EcDH1_2409; acetaldehyde dehydrogenase: EcDH1_3255.
Acetaldehyde <=> Acetate. Acetaldehyde + NADP+ + H2O <=> Acetate + NADPH + H+ (R00711, EC 1.2.1.-). Catalysed by aldehyde dehydrogenase: EcDH1_0120.
Ethanol <=> Acetaldehyde. Ethanol + NAD+ <=> Acetaldehyde + NADH + H+ (R00754, EC 1.1.1.1). Catalysed by S-(hydroxymethyl)glutathione dehydrogenase / alcohol dehydrogenase: EcDH1_3250; alcohol dehydrogenase: EcDH1_1217; acetaldehyde dehydrogenase / alcohol dehydrogenase: EcDH1_2409; alcohol dehydrogenase, propanol-preferring: EcDH1_2169; alcohol dehydrogenase: EcDH1_0119.
(R)-S-Lactoylglutathione => (R)-Lactate. (R)-S-Lactoylglutathione + H2O <=> Glutathione + (R)-Lactate (R01736, EC 3.1.2.6). Catalysed by hydroxyacylglutathione hydrolase: EcDH1_3396, EcDH1_2716.
(R)-Lactaldehyde <=> Methylglyoxal. (R)-Lactaldehyde + NAD+ <=> Methylglyoxal + NADH + H+ (R02527, EC 1.1.1.79). Catalysed by glyoxylate/hydroxypyruvate reductase: EcDH1_2612.
Methylglyoxal => Pyruvate. Methylglyoxal + NAD+ + H2O <=> Pyruvate + NADH + H+ (R00203, EC 1.2.1.22). Catalysed by lactaldehyde dehydrogenase / glycolaldehyde dehydrogenase: EcDH1_2230.
(S)-Lactaldehyde => (S)-Lactate. (S)-Lactaldehyde + NAD+ + H2O <=> (S)-Lactate + NADH + H+ (R01446, EC 1.2.1.22). Catalysed by lactaldehyde dehydrogenase / glycolaldehyde dehydrogenase: EcDH1_2230.
Methylglyoxal => (R)-Lactate. (R)-Lactate <=> Methylglyoxal + H2O (R09796, EC 4.2.1.130). Catalysed by D-lactate dehydratase / protein deglycase: EcDH1_1684.
(R)-S-Lactoylglutathione <=> Methylglyoxal. (R)-S-Lactoylglutathione <=> Glutathione + Methylglyoxal (R02530, EC 4.4.1.5). Catalysed by lactoylglutathione lyase: EcDH1_1989.

Other genes on the map
EcDH1_0159: D-isomer specific 2-hydroxyacid dehydrogenase NAD-binding protein [K00090; EC 1.1.1.79, 1.1.1.81, 1.1.1.215]

Modules complete in this genome
Phosphate acetyltransferase-acetate kinase pathway, acetyl-CoA => acetate (M00579)
CAM (Crassulacean acid metabolism), dark (M00168)
Pyruvate oxidation, pyruvate => acetyl-CoA (M00307)
